Reactions with no subsystem in an organism or community that the file does not name (part 8 of 107)
Subsystem of modelKMX_EST (edkerk/pcSecYeastSpecies), a genome-scale metabolic model of an organism or community that the file does not name. It holds 17129 reactions and 738 genes.

reaction | equation | compartment | EC | gene rule | PMID
r_KLMA_10032_peptide_translation | 851 ATP + 1702 H2O + 851 GTP + 32 Val-tRNA(Val) + 23 Ile-tRNA(Ile) + 47 Leu-tRNA(Leu) + Trp-tRNA(Trp) + 3 Met-tRNA(Met) + 4 Cys-tRNA(Cys) + 14 His-tRNA(His) + 16 Tyr-tRNA(Tyr) + 13 Ala-tRNA(Ala) + 29 Asn-tRNA(Asn) + 15 Gln-tRNA(Gln) + 24 Gly-tRNA(Gly) + 25 Lys-tRNA(Lys) + 31 Phe-tRNA(Phe) + 19 Pro-tRNA(Pro) + 40 Ser-tRNA(Ser) + 20 Thr-tRNA(Thr) + 31 Asp-tRNA(Asp) + 16 s_0428 + 22 s_0748 -> 1702 H+ + 851 ADP + 1702 phosphate + 851 GDP + 32 tRNA(Val), cytoplasmic + 23 tRNA(Ile), cytoplasmic + 47 tRNA(Leu), cytoplasmic + tRNA(Trp), cytoplasmic + 3 tRNA(Met), cytoplasmic + 4 tRNA(Cys), cytoplasmic + 14 tRNA(His), cytoplasmic + 16 tRNA(Tyr), cytoplasmic + 13 tRNA(Ala), cytoplasmic + 29 tRNA(Asn), cytoplasmic + 15 tRNA(Gln), cytoplasmic + 24 tRNA(Gly), cytoplasmic + 25 tRNA(Lys), cytoplasmic + 31 tRNA(Phe), cytoplasmic + 19 tRNA(Pro), cytoplasmic + 40 tRNA(Ser), cytoplasmic + 20 tRNA(Thr), cytoplasmic + 31 tRNA(Asp), cytoplasmic + KLMA 10032 peptide + 16 s_1583 + 22 s_1591 | cytoplasm | - | - | -
KLMA_10032 signal peptide recognition | KLMA 10032 peptide -> KLMA 10032 translocate 1 | cytoplasm | - | - | -
KLMA_10032 signal peptide recognition | KLMA 10032 translocate 1 -> KLMA 10032 translocate 2 | cytoplasm | - | - | -
Biding of KLMA_10032-SRPC-SRC to the translocator SEC61C SRCPC and SRC dissociation | 2 H2O + 2 GTP + KLMA 10032 translocate 2 -> H+ + 2 phosphate + 2 GDP + KLMA 10032 translocate 3 | cytoplasm | - | - | -
Biding of KLMA_10032-SRPC-SRC to the translocator SEC61C alternative SRCPC and SRC dissociation | 2 H2O + 2 GTP + KLMA 10032 translocate 2 -> H+ + 2 phosphate + 2 GDP + KLMA 10032 translocate 3 | cytoplasm | - | - | -
L-Glutamine:tRNA(Gln) ligase (AMP-forming) | ATP + L-glutamine + tRNA(Gln), cytoplasmic -> H+ + AMP + diphosphate + Gln-tRNA(Gln) | cytoplasm | - | KLMA_40191 | -
r_KLMA_10035_peptide_translation | 657 ATP + 1314 H2O + 657 GTP + 21 Val-tRNA(Val) + 9 Ile-tRNA(Ile) + 40 Leu-tRNA(Leu) + 4 Trp-tRNA(Trp) + 6 Met-tRNA(Met) + 5 Cys-tRNA(Cys) + 9 His-tRNA(His) + 14 Tyr-tRNA(Tyr) + 18 Ala-tRNA(Ala) + 11 Asn-tRNA(Asn) + 11 Gln-tRNA(Gln) + 11 Gly-tRNA(Gly) + 28 Lys-tRNA(Lys) + 12 Phe-tRNA(Phe) + 28 Pro-tRNA(Pro) + 24 Ser-tRNA(Ser) + 20 Thr-tRNA(Thr) + 22 Asp-tRNA(Asp) + 8 s_0428 + 27 s_0748 -> 1314 H+ + 657 ADP + 1314 phosphate + 657 GDP + 21 tRNA(Val), cytoplasmic + 9 tRNA(Ile), cytoplasmic + 40 tRNA(Leu), cytoplasmic + 4 tRNA(Trp), cytoplasmic + 6 tRNA(Met), cytoplasmic + 5 tRNA(Cys), cytoplasmic + 9 tRNA(His), cytoplasmic + 14 tRNA(Tyr), cytoplasmic + 18 tRNA(Ala), cytoplasmic + 11 tRNA(Asn), cytoplasmic + 11 tRNA(Gln), cytoplasmic + 11 tRNA(Gly), cytoplasmic + 28 tRNA(Lys), cytoplasmic + 12 tRNA(Phe), cytoplasmic + 28 tRNA(Pro), cytoplasmic + 24 tRNA(Ser), cytoplasmic + 20 tRNA(Thr), cytoplasmic + 22 tRNA(Asp), cytoplasmic + KLMA 10035 peptide + 8 s_1583 + 27 s_1591 | cytoplasm | - | - | -
KLMA_10035 folding into c | KLMA 10035 peptide -> KLMA 10035 folding | cytoplasm | - | - | -
r_0445_complex_formation | KLMA 10035 folding -> r 0445 complex | cytoplasm | - | - | -
r_0483_complex_formation | KLMA 10035 folding -> r 0483 complex | cytoplasm | - | - | -
KLMA_10035 Misfolding | KLMA 10035 folding -> KLMA 10035 misfolding | cytoplasm | - | - | -
KLMA_10035 Misfolding | KLMA 10035 misfolding -> KLMA 10035 subunit | cytoplasm | - | - | -
r_KLMA_10035_subunit_degradation | 425 ATP + 425 H2O + KLMA 10035 subunit -> 425 H+ + 425 ADP + 425 phosphate + 11 L-glycine + 24 L-serine + 27 L-glutamate + 11 L-glutamine + 22 L-aspartate + 18 L-alanine + 11 L-asparagine + 8 L-arginine + 20 L-threonine + 5 L-cysteine + 4 L-tryptophan + 6 L-methionine + 40 L-leucine + 21 L-valine + 9 L-isoleucine + 28 L-lysine + 28 L-proline + 9 L-histidine + 12 L-phenylalanine + 14 L-tyrosine | cytoplasm | - | - | -
ATP:L-aspartate 4-phosphotransferase | ATP + L-aspartate -> H+ + ADP + 4-phospho-L-aspartate | cytoplasm | - | KLMA_40342 | -
L-Aspartate-4-semialdehyde:NADP+ oxidoreductase (phosphorylating) | 2 H+ + NADPH + 4-phospho-L-aspartate -> NADP(+) + phosphate + L-aspartate 4-semialdehyde | cytoplasm | - | KLMA_50503 | -
L-homoserine:NADP+ oxidoreductase | H+ + NADPH + L-aspartate 4-semialdehyde -> NADP(+) + L-homoserine | cytoplasm | - | KLMA_40491 | -
L-Homoserine:NAD+ oxidoreductase | NAD + L-homoserine -> H+ + NADH + L-aspartate 4-semialdehyde | cytoplasm | - | KLMA_40491 | -
Acetyl-CoA:L-homoserine O-acetyltransferase | acetyl-CoA + L-homoserine -> CoA + O-acetyl-L-homoserine | cytoplasm | - | KLMA_10090 | -
O-acetyl-L-homoserine:methanethiol 3-amino-3-carboxypropyltransferase; | O-acetyl-L-homoserine + methanethiol -> H+ + acetate + L-methionine | cytoplasm | - | KLMA_10677 | -
L-Methionine:tRNAMet ligase (AMP-forming) | ATP + L-methionine + tRNA(Met), cytoplasmic -> AMP + diphosphate + Met-tRNA(Met) | cytoplasm | - | KLMA_10483 | -
10-Formyltetrahydrofolate:L-methionyl-tRNA N-formyltransferase | 10-formyl-THF + Met-tRNA(Met) -> H+ + THF + fMet-tRNA(fMet) | cytoplasm | - | KLMA_20043 | -
5,10-Methylenetetrahydrofolate:glycine hydroxymethyltransferase | THF + L-serine -> 2 H+ + H2O + 5,10-methylenetetrahydrofolate + L-glycine | cytoplasm | - | KLMA_20305 | -
5-methyltetrahydrofolate:NAD+ oxidoreductase | H+ + NADH + 5,10-methylenetetrahydrofolate -> NAD + 5-methyltetrahydrofolate | cytoplasm | - | KLMA_20276 | -
5-methyltetrahydrofolate:NAD+ oxidoreductase | NAD + 5-methyltetrahydrofolate -> H+ + NADH + 5,10-methylenetetrahydrofolate | cytoplasm | - | KLMA_60378 | -
5-methyltetrahydrofolate:NAD+ oxidoreductase | NAD + 5-methyltetrahydrofolate -> H+ + NADH + 5,10-methylenetetrahydrofolate | cytoplasm | - | KLMA_20276 | -
glycine:oxygen oxidoreductase (deaminating); | H2O + oxygen + L-glycine -> hydrogen peroxide + ammonium + glyoxylate | cytoplasm | - | KLMA_10437 | -
glycine:oxygen oxidoreductase (deaminating); | H2O + oxygen + L-glycine -> hydrogen peroxide + ammonium + glyoxylate | cytoplasm | - | KLMA_20774 | -
glycine:oxygen oxidoreductase (deaminating); | H2O + oxygen + L-glycine -> hydrogen peroxide + ammonium + glyoxylate | cytoplasm | - | KLMA_30640 | -
L-threonine acetaldehyde-lyase (glycine-forming) | acetaldehyde + L-glycine -> L-threonine | cytoplasm | - | KLMA_10781 | -
L-threonine acetaldehyde-lyase (glycine-forming) | L-threonine -> acetaldehyde + L-glycine | cytoplasm | - | KLMA_30275 | -
Ethanol:NADP+ oxidoreductase | H+ + acetaldehyde + NADPH -> NADP(+) + ethanol | cytoplasm | - | KLMA_20158 | -
2,5-diamino-6-(5-phospho-D-ribitylamino)pyrimidin-4(3H)-one:NADP+ 1'-oxidoreductase | NADP(+) + 2,5-diamino-6-(5-phospho-D-ribitylamino)pyrimidin-4(3H)-one -> H+ + NADPH + 2,5-diamino-4-hydroxy-6-(5-phosphoribosylamino)pyrimidine | cytoplasm | - | KLMA_40225 | -
2,5-diamino-6-(5-phospho-D-ribitylamino)pyrimidin-4(3H)-one:NAD+ 1'-oxidoreductase | H+ + NADH + 2,5-diamino-4-hydroxy-6-(5-phosphoribosylamino)pyrimidine -> NAD + 2,5-diamino-6-(5-phospho-D-ribitylamino)pyrimidin-4(3H)-one | cytoplasm | - | KLMA_40225 | -
2,5-diamino-6-(5-phospho-D-ribitylamino)pyrimidin-4(3H)-one:NAD+ 1'-oxidoreductase | NAD + 2,5-diamino-6-(5-phospho-D-ribitylamino)pyrimidin-4(3H)-one -> H+ + NADH + 2,5-diamino-4-hydroxy-6-(5-phosphoribosylamino)pyrimidine | cytoplasm | - | KLMA_40225 | -
2,5-diamino-6-(5-phospho-D-ribitylamino)pyrimidin-4(3H)-one:NADP+ 1'-oxidoreductase | H+ + NADPH + 2,5-diamino-4-hydroxy-6-(5-phosphoribosylamino)pyrimidine -> NADP(+) + 2,5-diamino-6-(5-phospho-D-ribitylamino)pyrimidin-4(3H)-one | cytoplasm | - | KLMA_40225 | -
Pyridoxine:NADP+ 4-oxidoreductase | NADP(+) + pyridoxine -> H+ + NADPH + pyridoxal | cytoplasm | - | KLMA_30365 | -
ATP:pyridoxal 5'-phosphotransferase | ATP + pyridoxal -> H+ + ADP + pyridoxal 5-phosphate | cytoplasm | - | KLMA_10714 | -
ATP:pyridoxal 5'-phosphotransferase | ATP + pyridoxal -> H+ + ADP + pyridoxal 5-phosphate | cytoplasm | - | KLMA_30504 | -
NADP+ 2'-phosphohydrolase | H2O + NADP(+) -> NAD + phosphate | cytoplasm | - | KLMA_70102 | -
(R)-Pantoate:NADP+ 2-oxidoreductase | NADP(+) + (R)-pantoate -> H+ + NADPH + 2-dehydropantoate | cytoplasm | - | KLMA_30545 | -
(R)-Pantoate:NADP+ 2-oxidoreductase | H+ + NADPH + 2-dehydropantoate -> NADP(+) + (R)-pantoate | cytoplasm | - | KLMA_30545 | -
(R)-Pantoate:beta-alanine ligase (AMP-forming) | ATP + beta-alanine + (R)-pantoate -> H+ + AMP + diphosphate + (R)-pantothenate | cytoplasm | - | KLMA_70385 | -
ATP:pantothenate 4'-phosphotransferase | 2 H+ + ATP + (R)-pantothenate -> ADP + (R)-4-phosphopantothenic acid | cytoplasm | - | KLMA_10036 | -
dihydrofolate:NADP+ oxidoreductase | NADP(+) + dihydrofolic acid -> H+ + NADPH + folate | cytoplasm | - | KLMA_20779 | -
5,6,7,8-tetrahydrofolate:NADP+ oxidoreductase | 4 H+ + 2 NADPH + folate -> 2 NADP(+) + THF | cytoplasm | - | KLMA_20779 | -
6-oxohexanoate:NADP oxidoreductase | H2O + NADP(+) + adipate semialdehyde -> H+ + NADPH + adipate | cytoplasm | - | KLMA_20673 | -
6-oxohexanoate:NADP oxidoreductase | H+ + NADPH + adipate -> H2O + NADP(+) + adipate semialdehyde | cytoplasm | - | KLMA_20673 | -
6-oxohexanoate:NADP oxidoreductase | H2O + NADP(+) + adipate semialdehyde -> H+ + NADPH + adipate | cytoplasm | - | KLMA_50012 | -
6-oxohexanoate:NADP oxidoreductase | H+ + NADPH + adipate -> H2O + NADP(+) + adipate semialdehyde | cytoplasm | - | KLMA_50012 | -
6-oxohexanoate:NADP oxidoreductase | H2O + NADP(+) + adipate semialdehyde -> H+ + NADPH + adipate | cytoplasm | - | KLMA_40404 | -
6-oxohexanoate:NADP oxidoreductase | H+ + NADPH + adipate -> H2O + NADP(+) + adipate semialdehyde | cytoplasm | - | KLMA_40404 | -
6-oxohexanoate:NADP oxidoreductase | H2O + NADP(+) + adipate semialdehyde -> H+ + NADPH + adipate | cytoplasm | - | KLMA_10742 | -
6-oxohexanoate:NADP oxidoreductase | H+ + NADPH + adipate -> H2O + NADP(+) + adipate semialdehyde | cytoplasm | - | KLMA_10742 | -
6-oxohexanoate:NADP oxidoreductase | H2O + NADP(+) + adipate semialdehyde -> H+ + NADPH + adipate | cytoplasm | - | KLMA_20672 | -
6-oxohexanoate:NADP oxidoreductase | H+ + NADPH + adipate -> H2O + NADP(+) + adipate semialdehyde | cytoplasm | - | KLMA_20672 | -
6-Hydroxyhexanoate:NADP+ oxidoreductase | NADP(+) + 6-hydroxyhexanoic acid -> H+ + NADPH + adipate semialdehyde | cytoplasm | - | KLMA_40102 | -
6-Hydroxyhexanoate:NADP+ oxidoreductase | H+ + NADPH + adipate semialdehyde -> NADP(+) + 6-hydroxyhexanoic acid | cytoplasm | - | KLMA_40102 | -
6-Hydroxyhexanoate:NADP+ oxidoreductase | NADP(+) + 6-hydroxyhexanoic acid -> H+ + NADPH + adipate semialdehyde | cytoplasm | - | KLMA_40220 | -
6-Hydroxyhexanoate:NADP+ oxidoreductase | H+ + NADPH + adipate semialdehyde -> NADP(+) + 6-hydroxyhexanoic acid | cytoplasm | - | KLMA_40220 | -
6-Hydroxyhexanoate:NADP+ oxidoreductase | NADP(+) + 6-hydroxyhexanoic acid -> H+ + NADPH + adipate semialdehyde | cytoplasm | - | KLMA_80306 | -
6-Hydroxyhexanoate:NADP+ oxidoreductase | H+ + NADPH + adipate semialdehyde -> NADP(+) + 6-hydroxyhexanoic acid | cytoplasm | - | KLMA_80306 | -
6-Hydroxyhexanoate:NADP+ oxidoreductase | NADP(+) + 6-hydroxyhexanoic acid -> H+ + NADPH + adipate semialdehyde | cytoplasm | - | KLMA_20158 | -
6-Hydroxyhexanoate:NADP+ oxidoreductase | H+ + NADPH + adipate semialdehyde -> NADP(+) + 6-hydroxyhexanoic acid | cytoplasm | - | KLMA_20158 | -
6-Hydroxyhexanoate:NADP+ oxidoreductase | NADP(+) + 6-hydroxyhexanoic acid -> H+ + NADPH + adipate semialdehyde | cytoplasm | - | KLMA_80339 | -
6-Hydroxyhexanoate:NADP+ oxidoreductase | H+ + NADPH + adipate semialdehyde -> NADP(+) + 6-hydroxyhexanoic acid | cytoplasm | - | KLMA_80339 | -
6-Hydroxyhexanoate:NADP+ oxidoreductase | NADP(+) + 6-hydroxyhexanoic acid -> H+ + NADPH + adipate semialdehyde | cytoplasm | - | KLMA_60425 | -
6-Hydroxyhexanoate:NADP+ oxidoreductase | H+ + NADPH + adipate semialdehyde -> NADP(+) + 6-hydroxyhexanoic acid | cytoplasm | - | KLMA_60425 | -
carboxyphosphamide:NADP+ oxidoreductase | H2O + NADP(+) + aldophosphamide -> H+ + NADPH + carboxyphosphamide | cytoplasm | - | KLMA_20673 | -
carboxyphosphamide:NAD+ oxidoreductase | H+ + NADH + carboxyphosphamide -> H2O + NAD + aldophosphamide | cytoplasm | - | KLMA_20673 | -
4-glutathionyl cyclophosphamide hydrolase | glutathione + aldophosphamide -> H+ + H2O + 4-glutathionyl cyclophosphamide | cytoplasm | - | KLMA_50619 | -
carboxyphosphamide:NAD+ oxidoreductase | H2O + NAD + aldophosphamide -> H+ + NADH + carboxyphosphamide | cytoplasm | - | KLMA_20673 | -
carboxyphosphamide:NAD+ oxidoreductase | H+ + NADH + carboxyphosphamide -> H2O + NAD + aldophosphamide | cytoplasm | - | KLMA_50012 | -
carboxyphosphamide:NAD+ oxidoreductase | H2O + NAD + aldophosphamide -> H+ + NADH + carboxyphosphamide | cytoplasm | - | KLMA_50012 | -
carboxyphosphamide:NAD+ oxidoreductase | H+ + NADH + carboxyphosphamide -> H2O + NAD + aldophosphamide | cytoplasm | - | KLMA_40404 | -
carboxyphosphamide:NAD+ oxidoreductase | H2O + NAD + aldophosphamide -> H+ + NADH + carboxyphosphamide | cytoplasm | - | KLMA_40404 | -
carboxyphosphamide:NAD+ oxidoreductase | H+ + NADH + carboxyphosphamide -> H2O + NAD + aldophosphamide | cytoplasm | - | KLMA_10742 | -
carboxyphosphamide:NAD+ oxidoreductase | H2O + NAD + aldophosphamide -> H+ + NADH + carboxyphosphamide | cytoplasm | - | KLMA_10742 | -
carboxyphosphamide:NAD+ oxidoreductase | H+ + NADH + carboxyphosphamide -> H2O + NAD + aldophosphamide | cytoplasm | - | KLMA_20672 | -
carboxyphosphamide:NAD+ oxidoreductase | H2O + NAD + aldophosphamide -> H+ + NADH + carboxyphosphamide | cytoplasm | - | KLMA_20672 | -
carboxyphosphamide:NADP+ oxidoreductase | H+ + NADPH + carboxyphosphamide -> H2O + NADP(+) + aldophosphamide | cytoplasm | - | KLMA_20673 | -
carboxyphosphamide:NADP+ oxidoreductase | H2O + NADP(+) + aldophosphamide -> H+ + NADPH + carboxyphosphamide | cytoplasm | - | KLMA_50012 | -
carboxyphosphamide:NADP+ oxidoreductase | H+ + NADPH + carboxyphosphamide -> H2O + NADP(+) + aldophosphamide | cytoplasm | - | KLMA_50012 | -
carboxyphosphamide:NADP+ oxidoreductase | H2O + NADP(+) + aldophosphamide -> H+ + NADPH + carboxyphosphamide | cytoplasm | - | KLMA_40404 | -
carboxyphosphamide:NADP+ oxidoreductase | H+ + NADPH + carboxyphosphamide -> H2O + NADP(+) + aldophosphamide | cytoplasm | - | KLMA_40404 | -
carboxyphosphamide:NADP+ oxidoreductase | H2O + NADP(+) + aldophosphamide -> H+ + NADPH + carboxyphosphamide | cytoplasm | - | KLMA_10742 | -
carboxyphosphamide:NADP+ oxidoreductase | H+ + NADPH + carboxyphosphamide -> H2O + NADP(+) + aldophosphamide | cytoplasm | - | KLMA_10742 | -
carboxyphosphamide:NADP+ oxidoreductase | H2O + NADP(+) + aldophosphamide -> H+ + NADPH + carboxyphosphamide | cytoplasm | - | KLMA_20672 | -
carboxyphosphamide:NADP+ oxidoreductase | H+ + NADPH + carboxyphosphamide -> H2O + NADP(+) + aldophosphamide | cytoplasm | - | KLMA_20672 | -
(3R)-3-Hydroxyacyl-CoA:NADP+ oxidoreductase | NADP(+) + (3R)-3-hydroxyacyl-CoA -> H+ + NADPH + 3-oxoacyl-CoA | cytoplasm | - | KLMA_30357 | -
(3R)-3-Hydroxyacyl-CoA:NADP+ oxidoreductase | H+ + NADPH + 3-oxoacyl-CoA -> NADP(+) + (3R)-3-hydroxyacyl-CoA | cytoplasm | - | KLMA_30357 | -
D-Arabinose:NADP+ 1-oxidoreductase | NADP(+) + D-arabinose -> H+ + NADPH + D-arabinono-1,4-lactone | cytoplasm | - | KLMA_30577 | -
D-Arabinose:NAD+ 1-oxidoreductase | H+ + NADH + D-arabinono-1,4-lactone -> NAD + D-arabinose | cytoplasm | - | KLMA_30577 | -
D-Arabinose:NAD+ 1-oxidoreductase | NAD + D-arabinose -> H+ + NADH + D-arabinono-1,4-lactone | cytoplasm | - | KLMA_30577 | -
D-Arabinose:NAD+ 1-oxidoreductase | H+ + NADH + D-arabinono-1,4-lactone -> NAD + D-arabinose | cytoplasm | - | KLMA_40310 | -
D-Arabinose:NAD+ 1-oxidoreductase | NAD + D-arabinose -> H+ + NADH + D-arabinono-1,4-lactone | cytoplasm | - | KLMA_40310 | -
D-Arabinose:NADP+ 1-oxidoreductase | H+ + NADPH + D-arabinono-1,4-lactone -> NADP(+) + D-arabinose | cytoplasm | - | KLMA_30577 | -
S-(hydroxymethyl)glutathione:NADP+ oxidoreductase | NADP(+) + S-(hydroxymethyl)glutathione -> NADPH + S-formylglutathione | cytoplasm | - | KLMA_50315 | -
S-Formylglutathione hydrolase | H2O + S-formylglutathione -> H+ + formate + glutathione | cytoplasm | - | KLMA_50082 | -
D-ribulose 5-phosphate formate-lyase (L-3,4-dihydroxybutan-2-one 4-phosphate-forming) | formate + 2-hydroxy-3-oxobutyl phosphate -> H+ + D-ribulose 5-phosphate | cytoplasm | - | KLMA_50270 | -
D-ribulose 5-phosphate formate-lyase (L-3,4-dihydroxybutan-2-one 4-phosphate-forming) | H+ + D-ribulose 5-phosphate -> formate + 2-hydroxy-3-oxobutyl phosphate | cytoplasm | - | KLMA_50270 | -
5-amino-6-(D-ribitylamino)uracil butanedionetransferase | 5-amino-6-(D-ribitylamino)uracil + 2-hydroxy-3-oxobutyl phosphate -> 3 H+ + 2 H2O + phosphate + 6,7-dimethyl-8-(1-D-ribityl)lumazine | cytoplasm | - | KLMA_20629 | -
6,7-Dimethyl-8-(1-D-ribityl)lumazine:6,7-dimethyl-8-(1-D-ribityl)lumazine 2,3-butanediyltransferase | H+ + 2 6,7-dimethyl-8-(1-D-ribityl)lumazine -> 5-amino-6-(D-ribitylamino)uracil + riboflavin | cytoplasm | - | KLMA_50467 | -
ATP:riboflavin 5'-phosphotransferase | ATP + riboflavin -> H+ + ADP + FMN | cytoplasm | - | KLMA_30523 | -
ATP:FMN adenylyltransferase | H+ + ATP + FMN -> diphosphate + FAD | cytoplasm | - | KLMA_70404 | -
riboflavin-5-phosphate phosphohydrolase (acid optimum) | H2O + FMN -> phosphate + riboflavin | cytoplasm | - | KLMA_40003 | -
riboflavin-5-phosphate phosphohydrolase (acid optimum) | H2O + FMN -> phosphate + riboflavin | cytoplasm | - | KLMA_80301 | -
Formate:tetrahydrofolate ligase (ADP-forming) | ATP + formate + THF -> 2 H+ + ADP + phosphate + 10-formyl-THF | cytoplasm | - | KLMA_60087 | -
10-Formyltetrahydrofolate:5'-phosphoribosylglycinamide formyltransferase | H+ + 5-phospho-ribosyl-glycineamide + 10-formyl-THF -> THF + 5-phosphoribosyl-N-formylglycineamide | cytoplasm | - | KLMA_30650 | -
S-aminomethyldihydrolipoylprotein:(6S)-tetrahydrofolate aminomethyltransferase (ammonia-forming) | THF + S(8)-aminomethyldihydrolipoylprotein -> H+ + ammonium + 5,10-methylenetetrahydrofolate + dihydrolipoylprotein | cytoplasm | - | KLMA_50231 | -
dihydrolipoylprotein:NAD+ oxidoreductase | NAD + dihydrolipoylprotein -> H+ + NADH + lipoylprotein | cytoplasm | - | KLMA_60420 | -
glycine:lipoylprotein oxidoreductase (decarboxylating and acceptor-aminomethylating) | L-glycine + lipoylprotein -> CO2 + S(8)-aminomethyldihydrolipoylprotein | cytoplasm | - | KLMA_50333 | -
Formate:tetrahydrofolate ligase (ADP-forming) | ATP + formate + THF -> 2 H+ + ADP + phosphate + 10-formyl-THF | cytoplasm | - | KLMA_70359 | -
5,10-Methenyltetrahydrofolate 5-hydrolase (decyclizing) | H+ + 10-formyl-THF -> H2O + 5,10-methenyl-THF | cytoplasm | - | KLMA_60087 | -
5,10-Methenyltetrahydrofolate 5-hydrolase (decyclizing) | H2O + 5,10-methenyl-THF -> H+ + 10-formyl-THF | cytoplasm | - | KLMA_60087 | -
5,10-Methenyltetrahydrofolate 5-hydrolase (decyclizing) | H+ + 10-formyl-THF -> H2O + 5,10-methenyl-THF | cytoplasm | - | KLMA_70359 | -
5,10-Methenyltetrahydrofolate 5-hydrolase (decyclizing) | H2O + 5,10-methenyl-THF -> H+ + 10-formyl-THF | cytoplasm | - | KLMA_70359 | -
5-phospho-ribosyl-glycineamide[c]+5,10-methenyl-THF[c]+H2O[c] => 5-phosphoribosyl-N-formylglycineamide[c]+H+[c]+THF[c] | H2O + 5-phospho-ribosyl-glycineamide + 5,10-methenyl-THF -> THF + 5-phosphoribosyl-N-formylglycineamide | cytoplasm | - | KLMA_30650 | -
D-glyceraldehyde 3-phosphate[c]+D-ribulose 5-phosphate[c]+L-glutamine[c]=>3 H2O[c]+L-glutamate[c]+phosphate[c]+pyridoxal 5-phosphate[c] | D-glyceraldehyde 3-phosphate + D-ribulose 5-phosphate + L-glutamine -> H+ + 3 H2O + phosphate + L-glutamate + pyridoxal 5-phosphate | cytoplasm | - | KLMA_30726 | -
S-(hydroxymethyl)glutathione dehydrogenase | NADH + S-formylglutathione -> NAD + S-(hydroxymethyl)glutathione | cytoplasm | - | KLMA_50315 | -
S-(hydroxymethyl)glutathione dehydrogenase | NAD + S-(hydroxymethyl)glutathione -> NADH + S-formylglutathione | cytoplasm | - | KLMA_50315 | -
S-(hydroxymethyl)glutathione dehydrogenase | NADH + S-formylglutathione -> NAD + S-(hydroxymethyl)glutathione | cytoplasm | - | KLMA_40624 | -
S-(hydroxymethyl)glutathione dehydrogenase | NAD + S-(hydroxymethyl)glutathione -> NADH + S-formylglutathione | cytoplasm | - | KLMA_40624 | -
S-(hydroxymethyl)glutathione:NADP+ oxidoreductase | NADP(+) + S-(hydroxymethyl)glutathione -> NADPH + S-formylglutathione | cytoplasm | - | KLMA_40624 | -
squalene synthase | 2 diphosphate + NADP(+) + squalene -> H+ + NADPH + 2 farnesyl diphosphate | cytoplasm | - | KLMA_20722 | -
Farnesyl-diphosphate:farnesyl-diphosphate farnesyltransferase | 2 farnesyl diphosphate -> diphosphate + presqualene diphosphate | cytoplasm | - | KLMA_20722 | -
Presqualene diphosphate:farnesyl-diphosphate farnesyltransferase | H+ + NADPH + presqualene diphosphate -> diphosphate + NADP(+) + squalene | cytoplasm | - | KLMA_20722 | -
Squalene,hydrogen-donor:oxygen oxidoreductase (2,3-epoxidizing) | H+ + NADPH + oxygen + squalene -> H2O + NADP(+) + (S)-2,3-epoxysqualene | cytoplasm | - | KLMA_30204 | -
(S)-2,3-Epoxysqualene mutase (cyclizing, lanosterol-forming) | (S)-2,3-epoxysqualene -> lanosterol | cytoplasm | - | KLMA_30341 | -
Lanosterol,NADPH:oxygen oxidoreductase (14-methyl cleaving) | 2 H+ + 3 NADPH + 3 oxygen + lanosterol -> 4 H2O + 3 NADP(+) + formate + 4,4-dimethyl-5alpha-cholesta-8,14,24-trien-3beta-ol | cytoplasm | - | KLMA_20551 | -
4,4-dimethyl-5a-cholesta-8,24-dien-3b-ol:NADP+ D14-oxidoreductase | H+ + NADPH + 4,4-dimethyl-5alpha-cholesta-8,14,24-trien-3beta-ol -> NADP(+) + 14-demethyllanosterol | cytoplasm | - | KLMA_80276 | -
14-demethyllanosterol[c]+3 H+[c]+3 NADPH[c]+3 oxygen[c]=>4alpha-methylzymosterol-4-carboxylate[c]+4 H2O[c]+3 NADP(+)[c] | 3 H+ + 3 NADPH + 3 oxygen + 14-demethyllanosterol -> 4 H2O + 3 NADP(+) + 4alpha-methylzymosterol-4-carboxylate | cytoplasm | - | KLMA_50284 | -
protoheme IX farnesyltransferase | 2 H+ + H2O + farnesyl diphosphate + ferroheme b -> diphosphate + heme o | cytoplasm | - | KLMA_30468 | -
heme o[c]<=>heme a[c] | H2O + heme o -> 4 H+ + heme a | cytoplasm | - | KLMA_20033 | -
heme o[c]<=>heme a[c] | 4 H+ + heme a -> H2O + heme o | cytoplasm | - | KLMA_20033 | -
(2E,6E)-farnesyl-diphosphate:isopentenyl-diphosphate farnesyltranstransferase (adding 3 isopentenyl units) | 3 H+ + farnesyl diphosphate + 3 isopentenyl diphosphate -> 3 diphosphate + hexaprenyl diphosphate | cytoplasm | - | KLMA_60114 | -
trans,trans-Farnesyl-diphosphate:isopentenyl-diphosphate farnesyltranstransferase | farnesyl diphosphate + isopentenyl diphosphate -> diphosphate + geranylgeranyl diphosphate | cytoplasm | - | KLMA_10752 | -
geranylgeranyl-diphosphate:isopentenyl-diphosphate transferase (adding 2 isopentenyl units) | 3 H+ + 2 isopentenyl diphosphate + geranylgeranyl diphosphate -> 2 diphosphate + hexaprenyl diphosphate | cytoplasm | - | KLMA_60114 | -
(2E,6E)-farnesyl-diphosphate:isopentenyl-diphosphate cistransferase (adding 8 isopentenyl units) | farnesyl diphosphate + 8 isopentenyl diphosphate -> 8 diphosphate + di-trans,poly-cis-Undecaprenyl diphosphate | cytoplasm | - | KLMA_60506 | -
(2E,6E)-farnesyl-diphosphate:isopentenyl-diphosphate cistransferase (adding 8 isopentenyl units) | 8 diphosphate + di-trans,poly-cis-Undecaprenyl diphosphate -> farnesyl diphosphate + 8 isopentenyl diphosphate | cytoplasm | - | KLMA_60506 | -
squalene synthase | H+ + NADPH + 2 farnesyl diphosphate -> 2 diphosphate + NADP(+) + squalene | cytoplasm | - | KLMA_20722 | -
dehydrodolichyl diphosphate synthase | farnesyl diphosphate + 13 isopentenyl diphosphate -> 13 diphosphate + Dehydrodolichol diphosphate | cytoplasm | - | - | -
polyprenyl diphosphate phosphatase | Dehydrodolichol diphosphate -> diphosphate + di-trans-poly-cis-polyprenol | cytoplasm | - | - | -
polyprenol reductase | NADPH + di-trans-poly-cis-polyprenol -> NADP(+) + dolichol | cytoplasm | - | - | -
CTP:dolichol O-phosphotransferase | CTP + dolichol -> H+ + CDP + dolichyl phosphate | cytoplasm | - | KLMA_60419 | -
CDP phosphohydrolase | H2O + CDP -> H+ + phosphate + CMP | cytoplasm | - | KLMA_50381 | -
2'-Deoxycytidine diphosphate:oxidized-thioredoxin 2'-oxidoreductase | TRX1 + CDP -> H2O + TRX1 disulphide + dCDP | cytoplasm | - | KLMA_50048 | -
ATP:dCMP phosphotransferase | ADP + dCDP -> ATP + dCMP | cytoplasm | - | KLMA_40365 | -
dCMP aminohydrolase | H+ + H2O + dCMP -> ammonium + dUMP | cytoplasm | - | KLMA_20752 | -
ATP:dUMP phosphotransferase | ATP + dUMP -> ADP + dUDP | cytoplasm | - | KLMA_50226 | -
2'-Deoxyuridine 5'-monophosphate phosphohydrolase | H2O + dUMP -> phosphate + 2'-deoxyuridine | cytoplasm | - | KLMA_30643 | -
deoxyuridine:orthophosphate 2-deoxy-D-ribosyltransferase; | phosphate + 2'-deoxyuridine -> 2-deoxy-D-ribose 1-phosphate + uracil | cytoplasm | - | KLMA_70249 | -
uracil hydro-lyase (adding D-ribose 5-phosphate;pseudouridine-5'-phosphate-forming) | D-ribose 5-phosphate + uracil -> H2O + pseudouridine 5-phosphate | cytoplasm | - | KLMA_70448 | -
uracil hydro-lyase (adding D-ribose 5-phosphate;pseudouridine-5'-phosphate-forming) | H2O + pseudouridine 5-phosphate -> D-ribose 5-phosphate + uracil | cytoplasm | - | KLMA_70448 | -
ATP:D-ribose 5-phosphotransferase | H+ + ADP + D-ribose 5-phosphate -> ATP + D-ribose | cytoplasm | - | KLMA_10157 | -
D-ribose-5-phosphate aldose-ketose-isomerase | D-ribose 5-phosphate -> D-ribulose 5-phosphate | cytoplasm | - | KLMA_80221 | -
D-Ribose 1,5-phosphomutase | D-ribose 5-phosphate -> alpha-D-ribose 1-phosphate | cytoplasm | - | KLMA_30099 | -
D-Ribose 1,5-phosphomutase | D-ribose 5-phosphate -> alpha-D-ribose 1-phosphate | cytoplasm | - | KLMA_80051 | -
2'-Deoxyuridine 5'-monophosphate phosphohydrolase | H2O + dUMP -> phosphate + 2'-deoxyuridine | cytoplasm | - | KLMA_30679 | -
2'-Deoxycytidine 5'-monophosphate phosphohydrolase | H2O + dCMP -> phosphate + deoxycytidine | cytoplasm | - | KLMA_30643 | -
ATP:deoxycitidine 5'-phosphotransferase | ATP + deoxycytidine -> H+ + ADP + dCMP | cytoplasm | - | KLMA_60464 | -
2'-Deoxycytidine 5'-monophosphate phosphohydrolase | H2O + dCMP -> phosphate + deoxycytidine | cytoplasm | - | KLMA_30679 | -
Deoxycytidine aminohydrolase | H+ + H2O + deoxycytidine -> ammonium + 2'-deoxyuridine | cytoplasm | - | KLMA_50565 | -
ATP:dCMP phosphotransferase | ATP + dCMP -> ADP + dCDP | cytoplasm | - | KLMA_40365 | -
ATP:dCDP phosphotransferase | H+ + ATP + dCDP -> ADP + dCTP | cytoplasm | - | KLMA_10663 | -
ATP:dCDP phosphotransferase | ADP + dCTP -> H+ + ATP + dCDP | cytoplasm | - | KLMA_10663 | -
dCTP:uridine 5'-phosphotransferase | uridine + dCTP -> 2 H+ + UMP + dCDP | cytoplasm | - | KLMA_50229 | -
dCTP:uridine 5'-phosphotransferase | uridine + dCTP -> 2 H+ + UMP + dCDP | cytoplasm | - | KLMA_60464 | -
dCTP:cytidine 5'-phosphotransferase | cytidine + dCTP -> 2 H+ + CMP + dCDP | cytoplasm | - | KLMA_50229 | -
dCTP:cytidine 5'-phosphotransferase | cytidine + dCTP -> 2 H+ + CMP + dCDP | cytoplasm | - | KLMA_60464 | -
NADPH:oxidized-thioredoxin oxidoreductase | H+ + NADPH + TRX1 disulphide -> NADP(+) + TRX1 | cytoplasm | - | KLMA_10682 | -
2'-Deoxyguanosine 5'-triphosphate:oxydized-thioredoxin 2'-oxidoreductase | GTP + TRX1 -> H2O + TRX1 disulphide + dGTP | cytoplasm | - | KLMA_60077 | -
2'-Deoxyguanosine 5'-triphosphate diphosphohydrolase | H2O + dGTP -> 2 H+ + diphosphate + dGMP | cytoplasm | - | KLMA_30281 | -
2'-Deoxyguanosine 5'-monophosphate phosphohydrolase | H2O + dGMP -> phosphate + 2'-deoxyguanosine | cytoplasm | - | KLMA_30643 | -
Deoxyguanosine:orthophosphate ribosyltransferase | phosphate + 2'-deoxyguanosine -> guanine + 2-deoxy-D-ribose 1-phosphate | cytoplasm | - | KLMA_70249 | -
2'-Deoxyguanosine 5'-monophosphate phosphohydrolase | H2O + dGMP -> phosphate + 2'-deoxyguanosine | cytoplasm | - | KLMA_30679 | -
2'-Deoxyguanosine 5'-triphosphate diphosphohydrolase | H2O + dGTP -> 2 H+ + diphosphate + dGMP | cytoplasm | - | KLMA_30042 | -
2'-Deoxyguanosine 5'-triphosphate diphosphohydrolase | H2O + dGTP -> 2 H+ + diphosphate + dGMP | cytoplasm | - | KLMA_50381 | -
dGTP:uridine 5'-phosphotransferase | dGTP + uridine -> 2 H+ + dGDP + UMP | cytoplasm | - | KLMA_50229 | -
dGTP:pyruvate 2-O-phosphotransferase | 2 H+ + phosphoenolpyruvate + dGDP -> pyruvate + dGTP | cytoplasm | - | KLMA_60219 | -
dGTP:uridine 5'-phosphotransferase | dGTP + uridine -> 2 H+ + dGDP + UMP | cytoplasm | - | KLMA_60464 | -
dGTP:cytidine 5'-phosphotransferase | dGTP + cytidine -> 2 H+ + CMP + dGDP | cytoplasm | - | KLMA_50229 | -
dGTP:cytidine 5'-phosphotransferase | dGTP + cytidine -> 2 H+ + CMP + dGDP | cytoplasm | - | KLMA_60464 | -
D-alanine:oxygen oxidoreductase (deaminating) | pyruvate + hydrogen peroxide + ammonium -> H2O + oxygen + D-alanine | cytoplasm | - | KLMA_10437 | -
D-alanine:oxygen oxidoreductase (deaminating) | H2O + oxygen + D-alanine -> pyruvate + hydrogen peroxide + ammonium | cytoplasm | - | KLMA_10437 | -
D-alanine:oxygen oxidoreductase (deaminating) | pyruvate + hydrogen peroxide + ammonium -> H2O + oxygen + D-alanine | cytoplasm | - | KLMA_20774 | -
D-alanine:oxygen oxidoreductase (deaminating) | H2O + oxygen + D-alanine -> pyruvate + hydrogen peroxide + ammonium | cytoplasm | - | KLMA_20774 | -
D-alanine:oxygen oxidoreductase (deaminating) | pyruvate + hydrogen peroxide + ammonium -> H2O + oxygen + D-alanine | cytoplasm | - | KLMA_30640 | -
D-alanine:oxygen oxidoreductase (deaminating) | H2O + oxygen + D-alanine -> pyruvate + hydrogen peroxide + ammonium | cytoplasm | - | KLMA_30640 | -
pyruvate carboxy-lyase (acetaldehyde-forming) | H+ + pyruvate -> CO2 + acetaldehyde | cytoplasm | - | KLMA_60075 | -
Ethanol:NADP+ oxidoreductase | H+ + acetaldehyde + NADPH -> NADP(+) + ethanol | cytoplasm | - | KLMA_80339 | -
Ethanol:NADP+ oxidoreductase | H+ + acetaldehyde + NADPH -> NADP(+) + ethanol | cytoplasm | - | KLMA_60425 | -
ethanol:NAD+ oxidoreductase | H+ + acetaldehyde + NADH -> NAD + ethanol | cytoplasm | - | KLMA_40102 | -
ethanol:NAD+ oxidoreductase | H+ + acetaldehyde + NADH -> NAD + ethanol | cytoplasm | - | KLMA_40220 | -
ethanol:NAD+ oxidoreductase | H+ + acetaldehyde + NADH -> NAD + ethanol | cytoplasm | - | KLMA_80306 | -
ethanol:NAD+ oxidoreductase | H+ + acetaldehyde + NADH -> NAD + ethanol | cytoplasm | - | KLMA_20158 | -
ethanol:NAD+ oxidoreductase | H+ + acetaldehyde + NADH -> NAD + ethanol | cytoplasm | - | KLMA_20005 | -
ethanol:NAD+ oxidoreductase | H+ + acetaldehyde + NADH -> NAD + ethanol | cytoplasm | - | KLMA_50315 | -
ethanol:NAD+ oxidoreductase | H+ + acetaldehyde + NADH -> NAD + ethanol | cytoplasm | - | KLMA_40624 | -
L-threonine acetaldehyde-lyase (glycine-forming) | acetaldehyde + L-glycine -> L-threonine | cytoplasm | - | KLMA_30275 | -
L-threonine ammonia-lyase (2-oxobutanoate-forming) | L-threonine -> ammonium + 2-oxobutanoate | cytoplasm | - | KLMA_50297 | -
L-Threonine:tRNA(Thr) ligase (AMP-forming) | ATP + L-threonine + tRNA(Thr), cytoplasmic -> AMP + diphosphate + Thr-tRNA(Thr) | cytoplasm | - | KLMA_10626 | -
r_KLMA_10036_peptide_translation | 731 ATP + 1462 H2O + 731 GTP + 18 Val-tRNA(Val) + 27 Ile-tRNA(Ile) + 34 Leu-tRNA(Leu) + 3 Trp-tRNA(Trp) + 12 Met-tRNA(Met) + 3 Cys-tRNA(Cys) + 13 His-tRNA(His) + 18 Tyr-tRNA(Tyr) + 19 Ala-tRNA(Ala) + 20 Asn-tRNA(Asn) + 14 Gln-tRNA(Gln) + 31 Gly-tRNA(Gly) + 19 Lys-tRNA(Lys) + 18 Phe-tRNA(Phe) + 9 Pro-tRNA(Pro) + 36 Ser-tRNA(Ser) + 24 Thr-tRNA(Thr) + 21 Asp-tRNA(Asp) + 9 s_0428 + 17 s_0748 -> 1462 H+ + 731 ADP + 1462 phosphate + 731 GDP + 18 tRNA(Val), cytoplasmic + 27 tRNA(Ile), cytoplasmic + 34 tRNA(Leu), cytoplasmic + 3 tRNA(Trp), cytoplasmic + 12 tRNA(Met), cytoplasmic + 3 tRNA(Cys), cytoplasmic + 13 tRNA(His), cytoplasmic + 18 tRNA(Tyr), cytoplasmic + 19 tRNA(Ala), cytoplasmic + 20 tRNA(Asn), cytoplasmic + 14 tRNA(Gln), cytoplasmic + 31 tRNA(Gly), cytoplasmic + 19 tRNA(Lys), cytoplasmic + 18 tRNA(Phe), cytoplasmic + 9 tRNA(Pro), cytoplasmic + 36 tRNA(Ser), cytoplasmic + 24 tRNA(Thr), cytoplasmic + 21 tRNA(Asp), cytoplasmic + KLMA 10036 peptide + 9 s_1583 + 17 s_1591 | cytoplasm | - | - | -
KLMA_10036 folding into c | KLMA 10036 peptide -> KLMA 10036 folding | cytoplasm | - | - | -
r_0974_complex_formation | KLMA 10036 folding -> r 0974 complex | cytoplasm | - | - | -
KLMA_10036 Misfolding | KLMA 10036 folding -> KLMA 10036 misfolding | cytoplasm | - | - | -
KLMA_10036 Misfolding | KLMA 10036 misfolding -> KLMA 10036 subunit | cytoplasm | - | - | -
r_KLMA_10036_subunit_degradation | 473 ATP + 473 H2O + KLMA 10036 subunit -> 473 H+ + 473 ADP + 473 phosphate + 31 L-glycine + 36 L-serine + 17 L-glutamate + 14 L-glutamine + 21 L-aspartate + 19 L-alanine + 20 L-asparagine + 9 L-arginine + 24 L-threonine + 3 L-cysteine + 3 L-tryptophan + 12 L-methionine + 34 L-leucine + 18 L-valine + 27 L-isoleucine + 19 L-lysine + 9 L-proline + 13 L-histidine + 18 L-phenylalanine + 18 L-tyrosine | cytoplasm | - | - | -
L-arogenate:2-oxoglutarate aminotransferase | H+ + L-aspartate + prephenate -> oxaloacetate + L-arogenate | cytoplasm | - | KLMA_20153 | -
propanoyl-CoA:oxaloacetate C-propanoyltransferase (thioester-hydrolysing, 1-carboxyethyl-forming); | oxaloacetate + H2O + propionyl-CoA -> H+ + CoA + 2-methylcitrate | cytoplasm | - | KLMA_20105 | -
propanoyl-CoA:oxaloacetate C-propanoyltransferase (thioester-hydrolysing, 1-carboxyethyl-forming); | H+ + CoA + 2-methylcitrate -> oxaloacetate + H2O + propionyl-CoA | cytoplasm | - | KLMA_20105 | -
propanoyl-CoA:oxaloacetate C-propanoyltransferase (thioester-hydrolysing, 1-carboxyethyl-forming); | oxaloacetate + H2O + propionyl-CoA -> H+ + CoA + 2-methylcitrate | cytoplasm | - | KLMA_70444 | -
propanoyl-CoA:oxaloacetate C-propanoyltransferase (thioester-hydrolysing, 1-carboxyethyl-forming); | H+ + CoA + 2-methylcitrate -> oxaloacetate + H2O + propionyl-CoA | cytoplasm | - | KLMA_70444 | -
L-arogenate:2-oxoglutarate aminotransferase | oxaloacetate + L-arogenate -> H+ + L-aspartate + prephenate | cytoplasm | - | KLMA_20153 | -
L-arogenate:2-oxoglutarate aminotransferase | H+ + L-aspartate + prephenate -> oxaloacetate + L-arogenate | cytoplasm | - | KLMA_40083 | -
L-arogenate:2-oxoglutarate aminotransferase | oxaloacetate + L-arogenate -> H+ + L-aspartate + prephenate | cytoplasm | - | KLMA_40083 | -
L-aspartate 1-carboxy-lyase (beta-alanine-forming) | H+ + L-aspartate -> CO2 + beta-alanine | cytoplasm | - | KLMA_30556 | -
beta-Alanyl-N(pai)-methyl-L-histidine  hydrolase | beta-alanine + N(pros)-methyl-L-histidine -> H2O + beta-alanyl-N(pi)-methyl-L-histidine | cytoplasm | - | KLMA_30695 | -
beta-Alanyl-N(pai)-methyl-L-histidine  hydrolase | H2O + beta-alanyl-N(pi)-methyl-L-histidine -> beta-alanine + N(pros)-methyl-L-histidine | cytoplasm | - | KLMA_30695 | -
beta-Alanyl-N(pai)-methyl-L-histidine  hydrolase | beta-alanine + N(pros)-methyl-L-histidine -> H2O + beta-alanyl-N(pi)-methyl-L-histidine | cytoplasm | - | KLMA_50084 | -
beta-Alanyl-N(pai)-methyl-L-histidine  hydrolase | H2O + beta-alanyl-N(pi)-methyl-L-histidine -> beta-alanine + N(pros)-methyl-L-histidine | cytoplasm | - | KLMA_50084 | -
prephenate hydro-lyase (decarboxylating; phenylpyruvate-forming) | H+ + prephenate -> CO2 + H2O + keto-phenylpyruvate | cytoplasm | - | KLMA_70162 | -
L-arogenate hydro-lyase (decarboxylating; L-phenylalanine-forming) | L-arogenate -> CO2 + H2O + L-phenylalanine | cytoplasm | - | KLMA_70162 | -
L-Phenylalanine:tRNA(Ala) ligase (AMP-forming) | ATP + L-phenylalanine + tRNA(Phe), cytoplasmic -> AMP + diphosphate + Phe-tRNA(Phe) | cytoplasm | - | KLMA_20493 | -
r_KLMA_10051_peptide_translation | 965 ATP + 1930 H2O + 965 GTP + 28 Val-tRNA(Val) + 34 Ile-tRNA(Ile) + 47 Leu-tRNA(Leu) + 4 Trp-tRNA(Trp) + 11 Met-tRNA(Met) + 9 Cys-tRNA(Cys) + 14 His-tRNA(His) + 15 Tyr-tRNA(Tyr) + 29 Ala-tRNA(Ala) + 18 Asn-tRNA(Asn) + 18 Gln-tRNA(Gln) + 32 Gly-tRNA(Gly) + 38 Lys-tRNA(Lys) + 19 Phe-tRNA(Phe) + 17 Pro-tRNA(Pro) + 32 Ser-tRNA(Ser) + 35 Thr-tRNA(Thr) + 34 Asp-tRNA(Asp) + 16 s_0428 + 32 s_0748 -> 1930 H+ + 965 ADP + 1930 phosphate + 965 GDP + 28 tRNA(Val), cytoplasmic + 34 tRNA(Ile), cytoplasmic + 47 tRNA(Leu), cytoplasmic + 4 tRNA(Trp), cytoplasmic + 11 tRNA(Met), cytoplasmic + 9 tRNA(Cys), cytoplasmic + 14 tRNA(His), cytoplasmic + 15 tRNA(Tyr), cytoplasmic + 29 tRNA(Ala), cytoplasmic + 18 tRNA(Asn), cytoplasmic + 18 tRNA(Gln), cytoplasmic + 32 tRNA(Gly), cytoplasmic + 38 tRNA(Lys), cytoplasmic + 19 tRNA(Phe), cytoplasmic + 17 tRNA(Pro), cytoplasmic + 32 tRNA(Ser), cytoplasmic + 35 tRNA(Thr), cytoplasmic + 34 tRNA(Asp), cytoplasmic + KLMA 10051 peptide + 16 s_1583 + 32 s_1591 | cytoplasm | - | - | -
KLMA_10051 folding into c | KLMA 10051 peptide -> KLMA 10051 folding | cytoplasm | - | - | -
r_0025_complex_formation | KLMA 10051 folding -> r 0025 complex | cytoplasm | - | - | -
r_1070_complex_formation | KLMA 10051 folding -> r 1070 complex | cytoplasm | - | - | -
KLMA_10051 Misfolding | KLMA 10051 folding -> KLMA 10051 misfolding | cytoplasm | - | - | -
KLMA_10051 Misfolding | KLMA 10051 misfolding -> KLMA 10051 subunit | cytoplasm | - | - | -
r_KLMA_10051_subunit_degradation | 625 ATP + 625 H2O + KLMA 10051 subunit -> 625 H+ + 625 ADP + 625 phosphate + 32 L-glycine + 32 L-serine + 32 L-glutamate + 18 L-glutamine + 34 L-aspartate + 29 L-alanine + 18 L-asparagine + 16 L-arginine + 35 L-threonine + 9 L-cysteine + 4 L-tryptophan + 11 L-methionine + 47 L-leucine + 28 L-valine + 34 L-isoleucine + 38 L-lysine + 17 L-proline + 14 L-histidine + 19 L-phenylalanine + 15 L-tyrosine | cytoplasm | - | - | -
hydrogen-carbonate:L-glutamine amido-ligase (ADP-forming, carbamate-phosphorylating) | 2 ATP + H2O + bicarbonate + L-glutamine -> 2 H+ + 2 ADP + phosphate + L-glutamate + carbamoyl phosphate | cytoplasm | - | KLMA_60037 | -
2 ATP[c]+bicarbonate[c]+ammonium[c]<=> 2 ADP[c]+carbamoyl phosphate[c]+phosphate[c] | 2 H+ + 2 ADP + phosphate + carbamoyl phosphate -> 2 ATP + bicarbonate + ammonium | cytoplasm | - | KLMA_60286 | -
Acetyl-CoA:carbon-dioxide ligase (ADP-forming) | ATP + acetyl-CoA + bicarbonate -> H+ + ADP + phosphate + malonyl-CoA | cytoplasm | - | KLMA_60469 | -